A KEGG organism pathway
Organism: Malaciobacter molluscorum (Prokaryotes > Bacteria > Campylobacterota > Malaciobacter) (part 2 of 6)
Projected from a reference pathway through KEGG orthologs, so not all of it need apply to this organism.

Reaction sequence 10
(3) 2,5-Diaminopyrimidine nucleoside triphosphate <=> 2,5-Diamino-6-(5'-triphosphoryl-3',4'-trihydroxy-2'-oxopentyl)-amino-4-oxopyrimidine (R05048, EC 3.5.4.16). Catalysed by GTP cyclohydrolase IA: folE; GTP cyclohydrolase I: AMOL_2211.
(4) 2,5-Diamino-6-(5'-triphosphoryl-3',4'-trihydroxy-2'-oxopentyl)-amino-4-oxopyrimidine <=> 7,8-Dihydroneopterin 3'-triphosphate. 7,8-Dihydroneopterin 3'-triphosphate + H2O <=> 2,5-Diamino-6-(5'-triphosphoryl-3',4'-trihydroxy-2'-oxopentyl)-amino-4-oxopyrimidine (R04639, EC 3.5.4.16). Catalysed by GTP cyclohydrolase IA: folE; GTP cyclohydrolase I: AMOL_2211.
(5) 7,8-Dihydroneopterin 3'-triphosphate <=> 6-Carboxy-5,6,7,8-tetrahydropterin. 7,8-Dihydroneopterin 3'-triphosphate + H2O <=> 6-Carboxy-5,6,7,8-tetrahydropterin + Acetaldehyde + Triphosphate (R09959, EC 4.1.2.50). Catalysed by 6-pyruvoyltetrahydropterin/6-carboxytetrahydropterin synthase: queD (AMOL_0336).
(6) 6-Carboxy-5,6,7,8-tetrahydropterin <=> 7-Carboxy-7-carbaguanine. 6-Carboxy-5,6,7,8-tetrahydropterin <=> 7-Carboxy-7-carbaguanine + Ammonia (R10002, EC 4.3.99.3). Catalysed by 7-carboxy-7-deazaguanine synthase: queE (AMOL_0335).
(7) 7-Carboxy-7-carbaguanine <=> 7-Cyano-7-carbaguanine. 2 ATP + Ammonia + 7-Carboxy-7-carbaguanine <=> 2 AMP + 2 Diphosphate + 7-Cyano-7-carbaguanine (R09978, EC 6.3.4.20). Catalysed by 7-cyano-7-deazaguanine synthase: queC (AMOL_0337).
(8) 7-Cyano-7-carbaguanine <=> 7-Aminomethyl-7-carbaguanine. 7-Aminomethyl-7-carbaguanine + 2 NADP+ <=> 7-Cyano-7-carbaguanine + 2 NADPH + 2 H+ (R07605, EC 1.7.1.13). Catalysed by 7-cyano-7-deazaguanine reductase: queF (AMOL_0007).

Reaction sequence 11
(1) Phosphoenolpyruvate + D-Erythrose 4-phosphate <=> 2-Dehydro-3-deoxy-D-arabino-heptonate 7-phosphate. Phosphoenolpyruvate + D-Erythrose 4-phosphate + H2O <=> 2-Dehydro-3-deoxy-D-arabino-heptonate 7-phosphate + Orthophosphate (R01826, EC 2.5.1.54). Catalysed by 3-deoxy-7-phosphoheptulonate synthase: aroG (AMOL_2474).
(2) 2-Dehydro-3-deoxy-D-arabino-heptonate 7-phosphate <=> 3-Dehydroquinate. 2-Dehydro-3-deoxy-D-arabino-heptonate 7-phosphate <=> 3-Dehydroquinate + Orthophosphate (R03083, EC 4.2.3.4). Catalysed by 3-dehydroquinate synthase: aroB (AMOL_1254).
(3) 3-Dehydroquinate <=> 3-Dehydroshikimate. 3-Dehydroquinate <=> 3-Dehydroshikimate + H2O (R03084, EC 4.2.1.10). Catalysed by 3-dehydroquinate dehydratase II: aroD (AMOL_0530).
(4) 3-Dehydroshikimate <=> Shikimate. Shikimate + NADP+ <=> 3-Dehydroshikimate + NADPH + H+ (R02413, EC 1.1.1.25). Catalysed by shikimate dehydrogenase: aroE (AMOL_1568).
(5) Shikimate <=> Shikimate 3-phosphate. ATP + Shikimate <=> ADP + Shikimate 3-phosphate (R02412, EC 2.7.1.71). Catalysed by shikimate kinase: aroK (AMOL_0430).
(6) Shikimate 3-phosphate <=> 5-O-(1-Carboxyvinyl)-3-phosphoshikimate. Phosphoenolpyruvate + Shikimate 3-phosphate <=> Orthophosphate + 5-O-(1-Carboxyvinyl)-3-phosphoshikimate (R03460, EC 2.5.1.19). Catalysed by 3-phosphoshikimate 1-carboxyvinyltransferase: aroA (AMOL_0327).
(7) 5-O-(1-Carboxyvinyl)-3-phosphoshikimate <=> Chorismate. 5-O-(1-Carboxyvinyl)-3-phosphoshikimate <=> Chorismate + Orthophosphate (R01714, EC 4.2.3.5). Catalysed by chorismate synthase: aroC (AMOL_2035).

Reaction sequence 12
(1) Oxaloacetate + Acetyl-CoA <=> Citrate. Citrate + CoA <=> Acetyl-CoA + H2O + Oxaloacetate (R00351, EC 2.3.3.1, 2.3.3.5). Catalysed by citrate synthase: gltA (AMOL_2355); 2-methylcitrate synthase: prpC (AMOL_2404).
(2) Citrate <=> Isocitrate. Citrate <=> cis-Aconitate + H2O (R01325, EC 4.2.1.3). Catalysed by aconitate hydratase 2 / 2-methylisocitrate dehydratase: acnB (AMOL_1073). Then: Isocitrate <=> cis-Aconitate + H2O (R01900, EC 4.2.1.3). Catalysed by aconitate hydratase 2 / 2-methylisocitrate dehydratase: acnB. Alternatively: Citrate <=> Isocitrate (R01324, EC 4.2.1.3). Catalysed by aconitate hydratase 2 / 2-methylisocitrate dehydratase: acnB.
(3) Isocitrate <=> 2-Oxoglutarate. Isocitrate + NADP+ <=> Oxalosuccinate + NADPH + H+ (R01899, EC 1.1.1.42). Catalysed by isocitrate dehydrogenase: icd (AMOL_1648). Then: Oxalosuccinate <=> 2-Oxoglutarate + CO2 (R00268, EC 1.1.1.42). Catalysed by isocitrate dehydrogenase: icd. Alternatively: Isocitrate + NADP+ <=> 2-Oxoglutarate + CO2 + NADPH + H+ (R00267, EC 1.1.1.42). Catalysed by isocitrate dehydrogenase: icd.

Reaction sequence 13
(1) D-Fructose 6-phosphate <=> D-Glucosamine 6-phosphate. L-Glutamine + D-Fructose 6-phosphate <=> L-Glutamate + D-Glucosamine 6-phosphate (R00768, EC 2.6.1.16). Catalysed by glutamine---fructose-6-phosphate transaminase (isomerizing): glmS (AMOL_0490).
(2) D-Glucosamine 6-phosphate <=> alpha-D-Glucosamine 1-phosphate. alpha-D-Glucosamine 1-phosphate <=> D-Glucosamine 6-phosphate (R02060, EC 5.4.2.10). Catalysed by phosphoglucosamine mutase: glmM (AMOL_0207).
(3) alpha-D-Glucosamine 1-phosphate <=> N-Acetyl-alpha-D-glucosamine 1-phosphate. Acetyl-CoA + alpha-D-Glucosamine 1-phosphate <=> CoA + N-Acetyl-alpha-D-glucosamine 1-phosphate (R05332, EC 2.3.1.157). Catalysed by bifunctional UDP-N-acetylglucosamine pyrophosphorylase / glucosamine-1-phosphate N-acetyltransferase: glmU (AMOL_2595).
(4) N-Acetyl-alpha-D-glucosamine 1-phosphate <=> UDP-N-acetyl-alpha-D-glucosamine. UTP + N-Acetyl-alpha-D-glucosamine 1-phosphate <=> Diphosphate + UDP-N-acetyl-alpha-D-glucosamine (R00416, EC 2.7.7.23). Catalysed by bifunctional UDP-N-acetylglucosamine pyrophosphorylase / glucosamine-1-phosphate N-acetyltransferase: glmU.
(5) UDP-N-acetyl-alpha-D-glucosamine <=> UDP-N-acetyl-3-(1-carboxyvinyl)-D-glucosamine. Phosphoenolpyruvate + UDP-N-acetyl-alpha-D-glucosamine <=> UDP-N-acetyl-3-(1-carboxyvinyl)-D-glucosamine + Orthophosphate (R00660, EC 2.5.1.7). Catalysed by UDP-N-acetylglucosamine 1-carboxyvinyltransferase: murA (AMOL_0169).
(6) UDP-N-acetyl-3-(1-carboxyvinyl)-D-glucosamine <=> UDP-N-acetylmuramate. UDP-N-acetylmuramate + NAD+ <=> UDP-N-acetyl-3-(1-carboxyvinyl)-D-glucosamine + NADH + H+ (R03191, EC 1.3.1.98). Catalysed by UDP-N-acetylmuramate dehydrogenase: murB (AMOL_2629). Alternatively: UDP-N-acetylmuramate + NADP+ <=> UDP-N-acetyl-3-(1-carboxyvinyl)-D-glucosamine + NADPH + H+ (R03192, EC 1.3.1.98). Catalysed by UDP-N-acetylmuramate dehydrogenase: murB.

Reaction sequence 14
(1) Chorismate <=> Anthranilate. Chorismate + Ammonia <=> Anthranilate + Pyruvate + H2O (R00985, EC 4.1.3.27). Catalysed by anthranilate synthase component I: trpE (AMOL_0757); anthranilate synthase component II: trpG (AMOL_2343). Alternatively: Chorismate + L-Glutamine <=> Anthranilate + Pyruvate + L-Glutamate (R00986, EC 4.1.3.27). Catalysed by anthranilate synthase component I: trpE; anthranilate synthase component II: trpG.
(2) Anthranilate <=> N-(5-Phospho-D-ribosyl)anthranilate. N-(5-Phospho-D-ribosyl)anthranilate + Diphosphate <=> Anthranilate + 5-Phospho-alpha-D-ribose 1-diphosphate (R01073, EC 2.4.2.18). Catalysed by anthranilate phosphoribosyltransferase: trpD (AMOL_1388).
(3) N-(5-Phospho-D-ribosyl)anthranilate <=> 1-(2-Carboxyphenylamino)-1-deoxy-D-ribulose 5-phosphate (R03509, EC 5.3.1.24). Catalysed by phosphoribosylanthranilate isomerase: trpF (AMOL_1872).
(4) 1-(2-Carboxyphenylamino)-1-deoxy-D-ribulose 5-phosphate <=> Indoleglycerol phosphate. 1-(2-Carboxyphenylamino)-1-deoxy-D-ribulose 5-phosphate <=> Indoleglycerol phosphate + CO2 + H2O (R03508, EC 4.1.1.48). Catalysed by indole-3-glycerol phosphate synthase: trpC (AMOL_1861).
(5) Indoleglycerol phosphate <=> L-Tryptophan. L-Serine + Indoleglycerol phosphate <=> L-Tryptophan + D-Glyceraldehyde 3-phosphate + H2O (R02722, EC 4.2.1.20). Catalysed by tryptophan synthase alpha chain: trpA (AMOL_2143); tryptophan synthase beta chain: trpB1 (AMOL_0775), trpB2 (AMOL_1369).

Reaction sequence 15
(1) L-Glutamate <=> N-Acetyl-L-glutamate. Acetyl-CoA + L-Glutamate <=> CoA + N-Acetyl-L-glutamate (R00259, EC 2.3.1.1). Catalysed by amino-acid N-acetyltransferase: AMOL_1672; glutamate N-acetyltransferase / amino-acid N-acetyltransferase: argJ (AMOL_1930).
(2) N-Acetyl-L-glutamate <=> N-Acetyl-L-glutamate 5-phosphate. ATP + N-Acetyl-L-glutamate <=> ADP + N-Acetyl-L-glutamate 5-phosphate (R02649, EC 2.7.2.8). Catalysed by acetylglutamate kinase: argB (AMOL_0346).
(3) N-Acetyl-L-glutamate 5-phosphate <=> N-Acetyl-L-glutamate 5-semialdehyde. N-Acetyl-L-glutamate 5-semialdehyde + Orthophosphate + NADP+ <=> N-Acetyl-L-glutamate 5-phosphate + NADPH + H+ (R03443, EC 1.2.1.38). Catalysed by N-acetyl-gamma-glutamyl-phosphate reductase: argCII (AMOL_1738).
(4) N-Acetyl-L-glutamate 5-semialdehyde <=> N-Acetylornithine. N-Acetylornithine + 2-Oxoglutarate <=> N-Acetyl-L-glutamate 5-semialdehyde + L-Glutamate (R02283, EC 2.6.1.11). Catalysed by acetylornithine/N-succinyldiaminopimelate aminotransferase: argD.
(5) N-Acetylornithine <=> L-Ornithine. N-Acetylornithine + L-Glutamate <=> L-Ornithine + N-Acetyl-L-glutamate (R02282, EC 2.3.1.35). Catalysed by glutamate N-acetyltransferase / amino-acid N-acetyltransferase: argJ.

Reaction sequence 16
(1) IMP <=> Xanthosine 5'-phosphate. IMP + NAD+ + H2O <=> Xanthosine 5'-phosphate + NADH + H+ (R01130, EC 1.1.1.205). Catalysed by IMP dehydrogenase: guaB (AMOL_1149).
(2) Xanthosine 5'-phosphate <=> GMP. ATP + Xanthosine 5'-phosphate + Ammonia <=> AMP + Diphosphate + GMP (R01230, EC 6.3.5.2). Catalysed by GMP synthase (glutamine-hydrolysing): guaA (AMOL_1772). Alternatively: ATP + Xanthosine 5'-phosphate + L-Glutamine + H2O <=> AMP + Diphosphate + GMP + L-Glutamate (R01231, EC 6.3.5.2). Catalysed by GMP synthase (glutamine-hydrolysing): guaA.
(3) GMP <=> GDP. ATP + GMP <=> ADP + GDP (R00332, EC 2.7.4.8). Catalysed by guanylate kinase: gmk (AMOL_0579).
(4) GDP <=> GTP. ATP + GDP <=> ADP + GTP (R00330, EC 2.7.4.6). Catalysed by nucleoside-diphosphate kinase: ndk.

Reaction sequence 17
(1) UMP <=> UDP. ATP + UMP <=> ADP + UDP (R00158, EC 2.7.4.22). Catalysed by uridylate kinase: pyrH (AMOL_0753).
(2) UDP <=> UTP. ATP + UDP <=> ADP + UTP (R00156, EC 2.7.4.6). Catalysed by nucleoside-diphosphate kinase: ndk.
(3) UTP <=> CTP. ATP + UTP + Ammonia <=> ADP + Orthophosphate + CTP (R00571, EC 6.3.4.2). Catalysed by CTP synthase: pyrG (AMOL_2688). Alternatively: ATP + UTP + L-Glutamine + H2O <=> ADP + Orthophosphate + CTP + L-Glutamate (R00573, EC 6.3.4.2). Catalysed by CTP synthase: pyrG.
(4) CTP <=> CDP. ATP + CDP <=> ADP + CTP (R00570, EC 2.7.4.6). Catalysed by nucleoside-diphosphate kinase: ndk.

Reaction sequence 18
(1) L-Aspartate <=> 4-Phospho-L-aspartate. Reaction R00480 (lysC, AMOL_1621), as in step 1 of reaction sequence 6.
(2) 4-Phospho-L-aspartate <=> L-Aspartate 4-semialdehyde. Reaction R02291 (asd), as in step 2 of reaction sequence 6.
(3) L-Aspartate 4-semialdehyde <=> L-2,4-Diaminobutanoate. L-Glutamate + L-Aspartate 4-semialdehyde <=> 2-Oxoglutarate + L-2,4-Diaminobutanoate (R06977, EC 2.6.1.76). Catalysed by diaminobutyrate-2-oxoglutarate transaminase: ectB (AMOL_1619).
(4) L-2,4-Diaminobutanoate <=> N(gamma)-Acetyldiaminobutyrate. L-2,4-Diaminobutanoate + Acetyl-CoA <=> N(gamma)-Acetyldiaminobutyrate + CoA (R06978, EC 2.3.1.178). Catalysed by L-2,4-diaminobutyric acid acetyltransferase: ectA (AMOL_1618).
(5) N(gamma)-Acetyldiaminobutyrate <=> Ectoine. N(gamma)-Acetyldiaminobutyrate <=> H2O + Ectoine (R06979, EC 4.2.1.108). Catalysed by L-ectoine synthase: ectC (AMOL_1620).

Reaction sequence 19
(1) Sedoheptulose 7-phosphate <=> D-glycero-beta-D-manno-Heptose 7-phosphate (R05645, EC 5.3.1.28). Catalysed by D-sedoheptulose 7-phosphate isomerase: gmhA (AMOL_1934).
(2) D-glycero-beta-D-manno-Heptose 7-phosphate <=> D-glycero-beta-D-manno-Heptose 1,7-bisphosphate. ATP + D-glycero-beta-D-manno-Heptose 7-phosphate <=> ADP + D-glycero-beta-D-manno-Heptose 1,7-bisphosphate (R05646, EC 2.7.1.167). Catalysed by D-beta-D-heptose 7-phosphate kinase / D-beta-D-heptose 1-phosphate adenosyltransferase: waaE (AMOL_0772).
(3) D-glycero-beta-D-manno-Heptose 1,7-bisphosphate <=> D-glycero-beta-D-manno-Heptose 1-phosphate. D-glycero-beta-D-manno-Heptose 1,7-bisphosphate + H2O <=> D-glycero-beta-D-manno-Heptose 1-phosphate + Orthophosphate (R05647, EC 3.1.3.82). Catalysed by D-glycero-D-manno-heptose 1,7-bisphosphate phosphatase: gmhB (AMOL_0769).
(4) D-glycero-beta-D-manno-Heptose 1-phosphate <=> ADP-D-glycero-beta-D-manno-heptose. ATP + D-glycero-beta-D-manno-Heptose 1-phosphate <=> Diphosphate + ADP-D-glycero-beta-D-manno-heptose (R05644, EC 2.7.7.70). Catalysed by D-beta-D-heptose 7-phosphate kinase / D-beta-D-heptose 1-phosphate adenosyltransferase: waaE.
(5) ADP-D-glycero-beta-D-manno-heptose <=> ADP-L-glycero-beta-D-manno-heptose (R05176, EC 5.1.3.20). Catalysed by ADP-L-glycero-D-manno-heptose 6-epimerase: waaD (AMOL_0771).

Reaction sequence 20
(1) L-Aspartate <=> Iminoaspartate. L-Aspartate + Oxygen <=> Iminoaspartate + Hydrogen peroxide (R00481, EC 1.4.3.16). Catalysed by L-aspartate oxidase: nadB (AMOL_1774).
(2) Iminoaspartate <=> Quinolinate. Quinolinate + 2 H2O + Orthophosphate <=> Iminoaspartate + Glycerone phosphate (R04292, EC 2.5.1.72). Catalysed by quinolinate synthase: nadA (AMOL_0310).
(3) Quinolinate <=> Nicotinate D-ribonucleotide. Nicotinate D-ribonucleotide + Diphosphate + CO2 <=> Quinolinate + 5-Phospho-alpha-D-ribose 1-diphosphate (R03348, EC 2.4.2.19). Catalysed by nicotinate-nucleotide pyrophosphorylase (carboxylating): nadC (AMOL_0311).
(4) Nicotinate D-ribonucleotide <=> Deamino-NAD+. ATP + Nicotinate D-ribonucleotide <=> Diphosphate + Deamino-NAD+ (R03005, EC 2.7.7.18). Catalysed by nicotinate-nucleotide adenylyltransferase: nadD (AMOL_0260).
(5) Deamino-NAD+ <=> NAD+. ATP + Deamino-NAD+ + Ammonia <=> AMP + Diphosphate + NAD+ (R00189, EC 6.3.1.5). Catalysed by NAD+ synthase: nadE (AMOL_1583).

Reaction sequence 21
(1) L-Valine <=> 3-Methyl-2-oxobutanoic acid. Reaction R01214 (ilvE), as in step 5 of reaction sequence 3.
(2) 3-Methyl-2-oxobutanoic acid <=> 2-Dehydropantoate. 5,10-Methylenetetrahydrofolate + 3-Methyl-2-oxobutanoic acid + H2O <=> Tetrahydrofolate + 2-Dehydropantoate (R01226, EC 2.1.2.11). Catalysed by 3-methyl-2-oxobutanoate hydroxymethyltransferase: panB (AMOL_2144).
(3) 2-Dehydropantoate <=> (R)-Pantoate. (R)-Pantoate + NADP+ <=> 2-Dehydropantoate + NADPH + H+ (R02472, EC 1.1.1.169). Catalysed by 2-dehydropantoate 2-reductase: panE (AMOL_0272).
(4) New starting compound: L-Aspartate <=> beta-Alanine. L-Aspartate <=> beta-Alanine + CO2 (R00489, EC 4.1.1.11). Catalysed by aspartate 1-decarboxylase: panD (AMOL_0482).
(5) (R)-Pantoate + beta-Alanine <=> Pantothenate. ATP + (R)-Pantoate + beta-Alanine <=> AMP + Diphosphate + Pantothenate (R02473, EC 6.3.2.1). Catalysed by pantoate--beta-alanine ligase: panC (AMOL_2481).

Reaction sequence 22
(1) D-Fructose 6-phosphate + D-Glyceraldehyde 3-phosphate <=> D-Erythrose 4-phosphate + D-Xylulose 5-phosphate (R01067, EC 2.2.1.1). Catalysed by transketolase: tkt (AMOL_2530).
(2) D-Erythrose 4-phosphate + D-Fructose 6-phosphate <=> Sedoheptulose 7-phosphate + D-Glyceraldehyde 3-phosphate. Sedoheptulose 7-phosphate + D-Glyceraldehyde 3-phosphate <=> D-Erythrose 4-phosphate + D-Fructose 6-phosphate (R08575, EC 2.2.1.2). Catalysed by transaldolase: tal (AMOL_2475).
(3) Sedoheptulose 7-phosphate + D-Glyceraldehyde 3-phosphate <=> D-Ribose 5-phosphate + D-Xylulose 5-phosphate (R01641, EC 2.2.1.1). Catalysed by transketolase: tkt.
(4) D-Xylulose 5-phosphate <=> D-Ribulose 5-phosphate. D-Ribulose 5-phosphate <=> D-Xylulose 5-phosphate (R01529, EC 5.1.3.1). Catalysed by ribulose-phosphate 3-epimerase: rpe (AMOL_1873).
(5) D-Ribulose 5-phosphate <=> D-Ribose 5-phosphate. D-Ribose 5-phosphate <=> D-Ribulose 5-phosphate (R01056, EC 5.3.1.6). Catalysed by ribose 5-phosphate isomerase B: rpiB (AMOL_0740).

Reaction sequence 23
(1) Pantothenate <=> D-4'-Phosphopantothenate. ATP + Pantothenate <=> ADP + D-4'-Phosphopantothenate (R03018, EC 2.7.1.33). Catalysed by type III pantothenate kinase: coaX (AMOL_0369).
(2) D-4'-Phosphopantothenate <=> (R)-4'-Phosphopantothenoyl-L-cysteine. CTP + D-4'-Phosphopantothenate + L-Cysteine <=> CMP + Diphosphate + (R)-4'-Phosphopantothenoyl-L-cysteine (R04231, EC 6.3.2.5). Catalysed by phosphopantothenoylcysteine decarboxylase / phosphopantothenate---cysteine ligase: dfp (AMOL_2594).
(3) (R)-4'-Phosphopantothenoyl-L-cysteine <=> Pantetheine 4'-phosphate. (R)-4'-Phosphopantothenoyl-L-cysteine <=> Pantetheine 4'-phosphate + CO2 (R03269, EC 4.1.1.36). Catalysed by phosphopantothenoylcysteine decarboxylase / phosphopantothenate---cysteine ligase: dfp.
(4) Pantetheine 4'-phosphate <=> Dephospho-CoA. ATP + Pantetheine 4'-phosphate <=> Diphosphate + Dephospho-CoA (R03035, EC 2.7.7.3). Catalysed by pantetheine-phosphate adenylyltransferase: coaD (AMOL_1687).
(5) Dephospho-CoA <=> CoA. ATP + Dephospho-CoA <=> ADP + CoA (R00130, EC 2.7.1.24). Catalysed by dephospho-CoA kinase: coaE (AMOL_0131).

Reaction sequence 24
(1) Pimeloyl-[acyl-carrier protein] <=> 8-Amino-7-oxononanoate. Pimeloyl-[acyl-carrier protein] + L-Alanine <=> 8-Amino-7-oxononanoate + Acyl-carrier protein + CO2 (R10124, EC 2.3.1.47). Catalysed by 8-amino-7-oxononanoate synthase: bioF (AMOL_2445).
(2) New starting compound: Pimeloyl-CoA <=> 8-Amino-7-oxononanoate. Pimeloyl-CoA + L-Alanine <=> 8-Amino-7-oxononanoate + CoA + CO2 (R03210, EC 2.3.1.47). Catalysed by 8-amino-7-oxononanoate synthase: bioF.
(3) 8-Amino-7-oxononanoate <=> 7,8-Diaminononanoate. S-Adenosyl-L-methionine + 8-Amino-7-oxononanoate <=> S-Adenosyl-4-methylthio-2-oxobutanoate + 7,8-Diaminononanoate (R03231, EC 2.6.1.62). Catalysed by adenosylmethionine---8-amino-7-oxononanoate aminotransferase: bioA (AMOL_2059).
(4) 7,8-Diaminononanoate <=> Dethiobiotin. ATP + 7,8-Diaminononanoate + CO2 <=> ADP + Orthophosphate + Dethiobiotin (R03182, EC 6.3.3.3). Catalysed by dethiobiotin synthetase: bioD (AMOL_2163).
(5) Dethiobiotin <=> Biotin. Dethiobiotin + Sulfur donor + 2 S-Adenosyl-L-methionine + 2 e- + 2 H+ <=> Biotin + 2 L-Methionine + 2 5'-Deoxyadenosine (R01078, EC 2.8.1.6). Catalysed by biotin synthase: bioB (AMOL_2626).

Reaction sequence 25
(1) GTP <=> (8S)-3',8-Cyclo-7,8-dihydroguanosine 5'-triphosphate. GTP + S-Adenosyl-L-methionine + Reduced acceptor <=> (8S)-3',8-Cyclo-7,8-dihydroguanosine 5'-triphosphate + 5'-Deoxyadenosine + L-Methionine + Acceptor (R09394, EC 4.1.99.22). Catalysed by GTP 3',8-cyclase: moaA (AMOL_0414).
(2) (8S)-3',8-Cyclo-7,8-dihydroguanosine 5'-triphosphate <=> Precursor Z. (8S)-3',8-Cyclo-7,8-dihydroguanosine 5'-triphosphate + H2O <=> Precursor Z + Diphosphate (R11372, EC 4.6.1.17). Catalysed by cyclic pyranopterin monophosphate synthase: moaC (AMOL_2702).
(3) Precursor Z <=> Molybdopterin. Precursor Z + 2 Thiocarboxy-[sulfur-carrier protein] <=> Molybdopterin + 2 Sulfur-carrier protein (R09395, EC 2.8.1.12). Catalysed by molybdopterin synthase catalytic subunit: moaE (AMOL_2328).
(4) Molybdopterin <=> Adenylated molybdopterin. ATP + Molybdopterin <=> Diphosphate + Adenylated molybdopterin (R09726, EC 2.7.7.75). Catalysed by molybdopterin adenylyltransferase: mogA (AMOL_1259).
(5) Adenylated molybdopterin <=> Molybdoenzyme molybdenum cofactor. Adenylated molybdopterin + Molybdate <=> Molybdoenzyme molybdenum cofactor + AMP + H2O (R09735, EC 2.10.1.1). Catalysed by molybdopterin molybdotransferase: moeA1 (AMOL_0338), moeA2 (AMOL_0988), moeA3 (AMOL_1524).

Reaction sequence 26
(1) Chorismate <=> 3-[(1-Carboxyvinyl)oxy]benzoate. Chorismate <=> 3-[(1-Carboxyvinyl)oxy]benzoate + H2O (R10666, EC 4.2.1.151). Catalysed by chorismate dehydratase: mqnA2 (AMOL_2330).
(2) 3-[(1-Carboxyvinyl)oxy]benzoate <=> 6-Amino-6-deoxyfutalosine. S-Adenosyl-L-methionine + 3-[(1-Carboxyvinyl)oxy]benzoate + H2O <=> 6-Amino-6-deoxyfutalosine + L-Methionine + HCO3- (R10667, EC 2.5.1.120). Catalysed by aminodeoxyfutalosine synthase: AMOL_2449.
(3) 6-Amino-6-deoxyfutalosine <=> Dehypoxanthine futalosine. 6-Amino-6-deoxyfutalosine + H2O <=> Dehypoxanthine futalosine + Adenine (R10668, EC 3.2.2.30). Catalysed by adenosylhomocysteine/aminodeoxyfutalosine nucleosidase: pfs (AMOL_2006).
(4) Dehypoxanthine futalosine <=> Cyclic dehypoxanthine futalosine. Dehypoxanthine futalosine + S-Adenosyl-L-methionine <=> Cyclic dehypoxanthine futalosine + 5'-Deoxyadenosine + L-Methionine (R08588, EC 1.21.98.1). Catalysed by cyclic dehypoxanthinyl futalosine synthase: mqnC (AMOL_1446).
(5) Cyclic dehypoxanthine futalosine <=> 1,4-Dihydroxy-6-naphthoate. Cyclic dehypoxanthine futalosine <=> 1,4-Dihydroxy-6-naphthoate + Glycerone (R08589, EC 4.1.99.29). Catalysed by 5,8-dihydroxy-2-naphthoate synthase: mqnD (AMOL_2630).

Reaction sequence 27
(1) IMP <=> N6-(1,2-Dicarboxyethyl)-AMP. GTP + IMP + L-Aspartate <=> GDP + Orthophosphate + N6-(1,2-Dicarboxyethyl)-AMP (R01135, EC 6.3.4.4). Catalysed by adenylosuccinate synthase: purA (AMOL_0140).
(2) N6-(1,2-Dicarboxyethyl)-AMP <=> AMP. N6-(1,2-Dicarboxyethyl)-AMP <=> Fumarate + AMP (R01083, EC 4.3.2.2). Catalysed by adenylosuccinate lyase: purB (AMOL_0017).
(3) AMP <=> ADP. ATP + AMP <=> 2 ADP (R00127, EC 2.7.4.3). Catalysed by adenylate kinase: adk (AMOL_0865).
(4) ADP <=> ATP. ATP + NDP <=> ADP + Nucleoside triphosphate (R00331, EC 2.7.4.6). Catalysed by nucleoside-diphosphate kinase: ndk.

Reaction sequence 28
(1) D-Ribulose 5-phosphate <=> D-Arabinose 5-phosphate. D-Arabinose 5-phosphate <=> D-Ribulose 5-phosphate (R01530, EC 5.3.1.13). Catalysed by arabinose-5-phosphate isomerase: kpsF (AMOL_0049).
(2) D-Arabinose 5-phosphate <=> 3-Deoxy-D-manno-octulosonate 8-phosphate. 3-Deoxy-D-manno-octulosonate 8-phosphate + Orthophosphate <=> Phosphoenolpyruvate + D-Arabinose 5-phosphate + H2O (R03254, EC 2.5.1.55). Catalysed by 2-dehydro-3-deoxyphosphooctonate aldolase (KDO 8-P synthase): kdsA (AMOL_0174).
(3) 3-Deoxy-D-manno-octulosonate 8-phosphate <=> 3-Deoxy-D-manno-octulosonate. 3-Deoxy-D-manno-octulosonate 8-phosphate + H2O <=> 3-Deoxy-D-manno-octulosonate + Orthophosphate (R03350, EC 3.1.3.45). Catalysed by 3-deoxy-D-manno-octulosonate 8-phosphate phosphatase (KDO 8-P phosphatase): kdsC (AMOL_1676).
(4) 3-Deoxy-D-manno-octulosonate <=> CMP-3-deoxy-D-manno-octulosonate. CTP + 3-Deoxy-D-manno-octulosonate <=> Diphosphate + CMP-3-deoxy-D-manno-octulosonate (R03351, EC 2.7.7.38). Catalysed by 3-deoxy-manno-octulosonate cytidylyltransferase (CMP-KDO synthetase): kdsB (AMOL_1393).

Reaction sequence 29
(1) 3-Methyl-2-oxobutanoic acid + Acetyl-CoA <=> alpha-Isopropylmalate. alpha-Isopropylmalate + CoA <=> Acetyl-CoA + 3-Methyl-2-oxobutanoic acid + H2O (R01213, EC 2.3.3.13). Catalysed by 2-isopropylmalate synthase: leuA (AMOL_0507), leuAII (AMOL_0908).
(2) alpha-Isopropylmalate => (2R,3S)-3-Isopropylmalate. alpha-Isopropylmalate <=> 2-Isopropylmaleate + H2O (R03968, EC 4.2.1.33). Catalysed by 3-isopropylmalate/(R)-2-methylmalate dehydratase large subunit: leuC (AMOL_0209); 3-isopropylmalate/(R)-2-methylmalate dehydratase small subunit: leuD (AMOL_1132). Then: (2R,3S)-3-Isopropylmalate <=> 2-Isopropylmaleate + H2O (R04001, EC 4.2.1.33). Catalysed by 3-isopropylmalate/(R)-2-methylmalate dehydratase large subunit: leuC; 3-isopropylmalate/(R)-2-methylmalate dehydratase small subunit: leuD.
(3) (2R,3S)-3-Isopropylmalate <=> 4-Methyl-2-oxopentanoate. (2R,3S)-3-Isopropylmalate + NAD+ <=> (2S)-2-Isopropyl-3-oxosuccinate + NADH + H+ (R04426, EC 1.1.1.85). Catalysed by 3-isopropylmalate dehydrogenase: leuB (AMOL_1133). Then: 4-Methyl-2-oxopentanoate + CO2 <=> (2S)-2-Isopropyl-3-oxosuccinate (R01652). Non-enzymatic.

Reaction sequence 30 (genes listed for only part of it)
(1) Acetyl-CoA <=> Malonyl-CoA. ATP + Acetyl-CoA + HCO3- <=> ADP + Orthophosphate + Malonyl-CoA (R00742, EC 6.4.1.2). Catalysed by acetyl-CoA carboxylase, biotin carboxylase subunit: accC (AMOL_0063); acetyl-CoA carboxylase carboxyl transferase subunit alpha: accA (AMOL_0331); acetyl-CoA carboxylase carboxyl transferase subunit beta: accD (AMOL_0492); acetyl-CoA carboxylase biotin carboxyl carrier protein: accB (AMOL_0064).
(2) Malonyl-CoA <=> Malonyl-[acyl-carrier protein]. Malonyl-CoA + Acyl-carrier protein <=> CoA + Malonyl-[acyl-carrier protein] (R01626, EC 2.3.1.39). Catalysed by [acyl-carrier-protein] S-malonyltransferase: fabD (AMOL_2007).
(3) From the substrate of step 1: Acetyl-CoA <=> Acetyl-[acyl-carrier protein]. Reaction R01624. No gene is listed for this step.
(4) Acetyl-[acyl-carrier protein] + Malonyl-[acyl-carrier protein] <=> Acetoacetyl-[acp]. Reaction R04355 (fabF), as in step 1 of reaction sequence 1.
* Alternative to steps 3-4: Acetyl-CoA + Malonyl-[acyl-carrier protein] <=> Acetoacetyl-[acp]. Acetyl-CoA + Malonyl-[acyl-carrier protein] <=> Acetoacetyl-[acp] + CoA + CO2 (R10707, EC 2.3.1.180). Catalysed by 3-oxoacyl-[acyl-carrier-protein] synthase III: fabH (AMOL_2422).

Reaction sequence 31
(1) Pyruvate + Thiamin diphosphate => 2-(alpha-Hydroxyethyl)thiamine diphosphate. Pyruvate + Thiamin diphosphate <=> 2-(alpha-Hydroxyethyl)thiamine diphosphate + CO2 (R00014, EC 1.2.4.1, 2.2.1.6). Catalysed by pyruvate dehydrogenase E1 component: aceE (AMOL_1784); acetolactate synthase I/II/III large subunit: ilvI, als; acetolactate synthase I/III small subunit: ilvH.
(2) 2-(alpha-Hydroxyethyl)thiamine diphosphate + Enzyme N6-(lipoyl)lysine <=> [Dihydrolipoyllysine-residue acetyltransferase] S-acetyldihydrolipoyllysine + Thiamin diphosphate (R03270, EC 1.2.4.1). Catalysed by pyruvate dehydrogenase E1 component: aceE.
(3) [Dihydrolipoyllysine-residue acetyltransferase] S-acetyldihydrolipoyllysine => Acetyl-CoA + Enzyme N6-(dihydrolipoyl)lysine. Acetyl-CoA + Enzyme N6-(dihydrolipoyl)lysine <=> CoA + [Dihydrolipoyllysine-residue acetyltransferase] S-acetyldihydrolipoyllysine (R02569, EC 2.3.1.12). Catalysed by pyruvate dehydrogenase E2 component (dihydrolipoyllysine-residue acetyltransferase): aceF (AMOL_1783).
* Alternative to steps 1-3: Pyruvate <=> Acetyl-CoA. Pyruvate + CoA + NAD+ <=> Acetyl-CoA + CO2 + NADH + H+ (R00209, EC 1.2.1.104). Catalysed by pyruvate dehydrogenase E1 component: aceE; dihydrolipoyl dehydrogenase: lpdA (AMOL_1782); pyruvate dehydrogenase E2 component (dihydrolipoyllysine-residue acetyltransferase): aceF. Alternatively: 2 Reduced ferredoxin + Acetyl-CoA + CO2 + 2 H+ <=> 2 Oxidized ferredoxin + Pyruvate + CoA (R01196, EC 1.2.7.1, 1.2.7.11). Catalysed by 2-oxoglutarate/2-oxoacid ferredoxin oxidoreductase subunit alpha: oorA (AMOL_1866); 2-oxoglutarate/2-oxoacid ferredoxin oxidoreductase subunit beta: oorB (AMOL_1867); pyruvate-ferredoxin/flavodoxin oxidoreductase: por (AMOL_0194). Alternatively: Pyruvate + CoA + Oxidized flavodoxin <=> Acetyl-CoA + CO2 + Reduced flavodoxin (R10866, EC 1.2.8.1). Catalysed by pyruvate-ferredoxin/flavodoxin oxidoreductase: por.
(4) Enzyme N6-(dihydrolipoyl)lysine <=> Enzyme N6-(lipoyl)lysine. Enzyme N6-(dihydrolipoyl)lysine + NAD+ <=> Enzyme N6-(lipoyl)lysine + NADH + H+ (R07618, EC 1.8.1.4). Catalysed by dihydrolipoyl dehydrogenase: lpdA.

Reaction sequence 32
(1) L-Glutamate <=> L-Glutamyl 5-phosphate. ATP + L-Glutamate <=> ADP + L-Glutamyl 5-phosphate (R00239, EC 2.7.2.11). Catalysed by glutamate 5-kinase: proB (AMOL_2026).
(2) L-Glutamyl 5-phosphate <=> L-Glutamate 5-semialdehyde. L-Glutamate 5-semialdehyde + Orthophosphate + NADP+ <=> L-Glutamyl 5-phosphate + NADPH + H+ (R03313, EC 1.2.1.41). Catalysed by glutamate-5-semialdehyde dehydrogenase: proA (AMOL_0037).
(3) L-Glutamate 5-semialdehyde <=> (S)-1-Pyrroline-5-carboxylate. L-Glutamate 5-semialdehyde <=> (S)-1-Pyrroline-5-carboxylate + H2O (R03314). Non-enzymatic.
(4) (S)-1-Pyrroline-5-carboxylate <=> L-Proline. L-Proline + NADP+ <=> (S)-1-Pyrroline-5-carboxylate + NADPH + H+ (R01251, EC 1.5.1.2). Catalysed by pyrroline-5-carboxylate reductase: proC (AMOL_0649).

Reaction sequence 33
(1) Phosphatidate <=> CDP-diacylglycerol. CTP + Phosphatidate <=> Diphosphate + CDP-diacylglycerol (R01799, EC 2.7.7.41). Catalysed by phosphatidate cytidylyltransferase: cdsA (AMOL_0218).
(2) CDP-diacylglycerol <=> Phosphatidylserine. CDP-diacylglycerol + L-Serine <=> CMP + Phosphatidylserine (R01800, EC 2.7.8.8). Catalysed by CDP-diacylglycerol---serine O-phosphatidyltransferase: pssA (AMOL_1500).
(3) Phosphatidylserine <=> Phosphatidylethanolamine. Phosphatidylserine <=> Phosphatidylethanolamine + CO2 (R02055, EC 4.1.1.65). Catalysed by phosphatidylserine decarboxylase: AMOL_0500, psd (AMOL_2575).

Reaction sequence 34
(1) Carbamoyl phosphate + L-Ornithine <=> L-Citrulline. Carbamoyl phosphate + L-Ornithine <=> Orthophosphate + L-Citrulline (R01398, EC 2.1.3.3). Catalysed by ornithine carbamoyltransferase: argF (AMOL_1403).
(2) L-Citrulline + L-Aspartate <=> N-(L-Arginino)succinate. ATP + L-Citrulline + L-Aspartate <=> AMP + Diphosphate + N-(L-Arginino)succinate (R01954, EC 6.3.4.5). Catalysed by argininosuccinate synthase: argG (AMOL_1386).
(3) N-(L-Arginino)succinate <=> L-Arginine + Fumarate. N-(L-Arginino)succinate <=> Fumarate + L-Arginine (R01086, EC 4.3.2.1). Catalysed by argininosuccinate lyase: argH (AMOL_0726).

Reaction sequence 35
(1) L-Serine <=> O-Acetyl-L-serine. L-Serine + Acetyl-CoA <=> O-Acetyl-L-serine + CoA (R00586, EC 2.3.1.30). Catalysed by serine O-acetyltransferase: cysE (AMOL_1691).
(2) O-Acetyl-L-serine + Hydrogen sulfide <=> L-Cysteine. O-Acetyl-L-serine + Hydrogen sulfide <=> L-Cysteine + Acetate (R00897, EC 2.5.1.47). Catalysed by cysteine synthase: cysK (AMOL_2746).

Reaction sequence 36
(1) Acetyl-CoA <=> Acetyl phosphate. Acetyl-CoA + Orthophosphate <=> CoA + Acetyl phosphate (R00230, EC 2.3.1.8). Catalysed by phosphate acetyltransferase: pta (AMOL_0534).
(2) Acetyl phosphate <=> Acetate. ATP + Acetate <=> ADP + Acetyl phosphate (R00315, EC 2.7.2.1). Catalysed by acetate kinase: ackA1 (AMOL_0533), ackA2 (AMOL_0535).

Reaction sequence 37
(1) L-Proline <=> (S)-1-Pyrroline-5-carboxylate. L-Proline + Quinone <=> (S)-1-Pyrroline-5-carboxylate + Hydroquinone (R01253, EC 1.5.5.2). Catalysed by RHH-type transcriptional regulator, proline utilization regulon repressor / proline dehydrogenase / delta 1-pyrroline-5-carboxylate dehydrogenase: putA (AMOL_1513).
(2) (S)-1-Pyrroline-5-carboxylate <=> L-Glutamate 5-semialdehyde. L-Glutamate 5-semialdehyde <=> (S)-1-Pyrroline-5-carboxylate + H2O (R03314). Non-enzymatic.
(3) L-Glutamate 5-semialdehyde <=> L-Glutamate. L-Glutamate 5-semialdehyde + NADP+ + H2O <=> L-Glutamate + NADPH + H+ (R13148, EC 1.2.1.88). Catalysed by RHH-type transcriptional regulator, proline utilization regulon repressor / proline dehydrogenase / delta 1-pyrroline-5-carboxylate dehydrogenase: putA.

Reaction sequence 38
(1) UDP-glucose <=> UDP-glucuronate. UDP-glucose + H2O + 2 NAD+ <=> UDP-glucuronate + 2 NADH + 2 H+ (R00286, EC 1.1.1.22). Catalysed by UDPglucose 6-dehydrogenase: AMOL_0778.

The pathway described above: Metabolic pathways - Malaciobacter molluscorum
KEGG pathway amol01100
